A KEGG organism pathway
Organism: Synechococcus sp. JA-2-3B'a(2-13) (Prokaryotes > Bacteria > Cyanobacteriota > Synechococcus)
Projected from a reference pathway through KEGG orthologs, so not all of it need apply to this organism.

Reactions:
* Succinate semialdehyde => Succinate. Succinate semialdehyde + NAD+ + H2O <=> Succinate + NADH + H+ (R00713, EC 1.2.1.16). Catalysed by succinate-semialdehyde dehydrogenase / glutarate-semialdehyde dehydrogenase: CYB_1893.
* Succinate semialdehyde => Succinate. Succinate semialdehyde + NADP+ + H2O <=> Succinate + NADPH + H+ (R00714, EC 1.2.1.16, 1.2.1.79). Catalysed by succinate-semialdehyde dehydrogenase / glutarate-semialdehyde dehydrogenase: CYB_1893.
* L-Glutamate => L-Glutamine. ATP + L-Glutamate + Ammonia <=> ADP + Orthophosphate + L-Glutamine (R00253, EC 6.3.1.2). Catalysed by glutamine synthetase: glnA-1 (CYB_1005), glnA-2 (CYB_2804).
* L-Glutamine => Ammonia + L-Glutamate. L-Glutamine + H2O <=> L-Glutamate + Ammonia (R00256, EC 3.5.1.2, 6.3.5.5). Catalysed by carbamoyl-phosphate synthase large subunit: carB (CYB_0215); carbamoyl-phosphate synthase small subunit: carA (CYB_1236); phosphoribosylformylglycinamidine synthase subunit PurQ / glutaminase: purQ (CYB_0284).
* L-Glutamine => Carbamoyl phosphate. 2 ATP + L-Glutamine + HCO3- + H2O <=> 2 ADP + Orthophosphate + L-Glutamate + Carbamoyl phosphate (R00575, EC 6.3.5.5). Catalysed by carbamoyl-phosphate synthase large subunit: carB; carbamoyl-phosphate synthase small subunit: carA.
* L-Glutamine => D-Glucosamine 6-phosphate. L-Glutamine + D-Fructose 6-phosphate <=> L-Glutamate + D-Glucosamine 6-phosphate (R00768, EC 2.6.1.16). Catalysed by glutamine---fructose-6-phosphate transaminase (isomerizing): glmS (CYB_1089).
* L-Glutamine => 5-Phosphoribosylamine. 5-Phosphoribosylamine + Diphosphate + L-Glutamate <=> L-Glutamine + 5-Phospho-alpha-D-ribose 1-diphosphate + H2O (R01072, EC 2.4.2.14). Catalysed by amidophosphoribosyltransferase: purF (CYB_2131).
* (S)-1-Pyrroline-5-carboxylate <=> L-Glutamate. (S)-1-Pyrroline-5-carboxylate + NAD+ + 2 H2O <=> L-Glutamate + NADH + H+ (R00707, EC 1.2.1.88). Catalysed by RHH-type transcriptional regulator, proline utilization regulon repressor / proline dehydrogenase / delta 1-pyrroline-5-carboxylate dehydrogenase: CYB_0516.
* (S)-1-Pyrroline-5-carboxylate <=> L-Glutamate. (S)-1-Pyrroline-5-carboxylate + NADP+ + 2 H2O <=> L-Glutamate + NADPH + H+ (R00708, EC 1.2.1.88). Catalysed by RHH-type transcriptional regulator, proline utilization regulon repressor / proline dehydrogenase / delta 1-pyrroline-5-carboxylate dehydrogenase: CYB_0516.
* Pyruvate => L-Alanine. L-Alanine + NAD+ + H2O <=> Pyruvate + Ammonia + NADH + H+ (R00396, EC 1.4.1.1). Catalysed by alanine dehydrogenase: ald (CYB_1358).
* L-Aspartate <=> Oxaloacetate. L-Aspartate + 2-Oxoglutarate <=> Oxaloacetate + L-Glutamate (R00355, EC 2.6.1.1). Catalysed by aspartate aminotransferase: aspC (CYB_1878).
* L-Aspartate => Oxaloacetate. L-Aspartate + H2O + Oxygen <=> Oxaloacetate + Ammonia + Hydrogen peroxide (R00357, EC 1.4.3.16). Catalysed by L-aspartate oxidase: nadB (CYB_2480).
* L-Asparagine => L-Aspartate. L-Asparagine + H2O <=> L-Aspartate + Ammonia (R00485, EC 3.5.1.1). Catalysed by L-asparaginase: CYB_1038; L-asparaginase / beta-aspartyl-peptidase: CYB_2005.
* L-Aspartate => N6-(1,2-Dicarboxyethyl)-AMP. GTP + IMP + L-Aspartate <=> GDP + Orthophosphate + N6-(1,2-Dicarboxyethyl)-AMP (R01135, EC 6.3.4.4). Catalysed by adenylosuccinate synthase: purA (CYB_0079).
* N6-(1,2-Dicarboxyethyl)-AMP => Fumarate. N6-(1,2-Dicarboxyethyl)-AMP <=> Fumarate + AMP (R01083, EC 4.3.2.2). Catalysed by adenylosuccinate lyase: purB (CYB_1918).
* L-Aspartate => N-Carbamoyl-L-aspartate. Carbamoyl phosphate + L-Aspartate <=> Orthophosphate + N-Carbamoyl-L-aspartate (R01397, EC 2.1.3.2). Catalysed by aspartate carbamoyltransferase catalytic subunit: pyrB (CYB_1917).
* L-Aspartate => N-(L-Arginino)succinate. ATP + L-Citrulline + L-Aspartate <=> AMP + Diphosphate + N-(L-Arginino)succinate (R01954, EC 6.3.4.5). Catalysed by argininosuccinate synthase: argG (CYB_1752).
* N-(L-Arginino)succinate => Fumarate. N-(L-Arginino)succinate <=> Fumarate + L-Arginine (R01086, EC 4.3.2.1). Catalysed by argininosuccinate lyase: argH (CYB_2070).

The pathway described above: Alanine, aspartate and glutamate metabolism - Synechococcus sp. JA-2-3B'a(2-13)
KEGG pathway cyb00250
Class: Metabolism > Amino acid metabolism
